# Pyrimidine metabolism - Corynebacterium diphtheriae HC01
KEGG pathway cdt00240
Organism: Corynebacterium diphtheriae HC01 (Prokaryotes > Bacteria > Actinomycetota > Corynebacterium)
Genes are placed on KEGG's reference pathway by orthology. The organism may not use every step.
Class: Metabolism > Nucleotide metabolism

Pyrimidine deoxyribonucleotide biosynthesis, UDP => dTTP (module M00938, complete in this genome):
1. UDP => dUDP. dUDP + Thioredoxin disulfide + H2O <=> Thioredoxin + UDP (R02018, EC 1.17.4.1). Catalysed by ribonucleoside-diphosphate reductase alpha chain: nrdE (CDHC01_1778); ribonucleoside-diphosphate reductase beta chain: nrdF1 (CDHC01_1775), nrdF2 (CDHC01_1837).
2. dUDP <=> dUTP. ATP + dUDP <=> ADP + dUTP (R02331, EC 2.7.4.6). Catalysed by nucleoside-diphosphate kinase: ndk (CDHC01_1717).
3. dUTP => dUMP. dUTP + H2O <=> dUMP + Diphosphate (R02100, EC 3.6.1.23). Catalysed by dUTP diphosphatase: dut2 (CDHC01_1344).
4. dUMP => dTMP. dUMP + 5,10-Methylenetetrahydrofolate <=> Dihydrofolate + dTMP (R02101, EC 2.1.1.45). Catalysed by thymidylate synthase: thyA (CDHC01_0738). Alternatively: 5,10-Methylenetetrahydrofolate + dUMP + NADPH + H+ <=> Tetrahydrofolate + dTMP + NADP+ (R06613, EC 2.1.1.148). Catalysed by thymidylate synthase (FAD): CDHC01_1410.
5. dTMP => dTDP. ATP + dTMP <=> ADP + dTDP (R02094, EC 2.7.4.9). Catalysed by dTMP kinase: tmk (CDHC01_0631).
6. dTDP <=> dTTP. ATP + dTDP <=> ADP + dTTP (R02093, EC 2.7.4.6). Catalysed by nucleoside-diphosphate kinase: ndk.

Deoxyribonucleotide biosynthesis, ADP/GDP/CDP/UDP => dATP/dGTP/dCTP/dUTP (module M00053, complete in this genome):
1. ADP => dADP. dADP + Thioredoxin disulfide + H2O <=> Thioredoxin + ADP (R02017, EC 1.17.4.1). Catalysed by ribonucleoside-diphosphate reductase alpha chain: nrdE; ribonucleoside-diphosphate reductase beta chain: nrdF1, nrdF2.
2. dADP => dATP. ATP + dADP <=> ADP + dATP (R01137, EC 2.7.4.6). Catalysed by nucleoside-diphosphate kinase: ndk.
3. New starting compound: GDP => dGDP. dGDP + Thioredoxin disulfide + H2O <=> GDP + Thioredoxin (R02019, EC 1.17.4.1). Catalysed by ribonucleoside-diphosphate reductase alpha chain: nrdE; ribonucleoside-diphosphate reductase beta chain: nrdF1, nrdF2.
4. dGDP => dGTP. ATP + dGDP <=> ADP + dGTP (R01857, EC 2.7.4.6). Catalysed by nucleoside-diphosphate kinase: ndk.
5. New starting compound: CDP => dCDP. dCDP + Thioredoxin disulfide + H2O <=> Thioredoxin + CDP (R02024, EC 1.17.4.1). Catalysed by ribonucleoside-diphosphate reductase alpha chain: nrdE; ribonucleoside-diphosphate reductase beta chain: nrdF1, nrdF2.
6. dCDP <=> dCTP. ATP + dCDP <=> ADP + dCTP (R02326, EC 2.7.4.6). Catalysed by nucleoside-diphosphate kinase: ndk.
7. New starting compound: UDP => dUDP. Reaction R02018 (nrdE, nrdF1, nrdF2), as in step 1 of module M00938.
8. dUDP <=> dUTP. Reaction R02331 (ndk), as in step 2 of module M00938.

De novo pyrimidine biosynthesis, glutamine (+ PRPP) => UMP (module M00051, partly present):
1. L-Glutamine => Carbamoyl phosphate. 2 ATP + L-Glutamine + HCO3- + H2O <=> 2 ADP + Orthophosphate + L-Glutamate + Carbamoyl phosphate (R00575, EC 6.3.5.5). Catalysed by carbamoyl-phosphate synthase large subunit: carB (CDHC01_1259); carbamoyl-phosphate synthase small subunit: carA (CDHC01_1260).
2. Carbamoyl phosphate => N-Carbamoyl-L-aspartate. Carbamoyl phosphate + L-Aspartate <=> Orthophosphate + N-Carbamoyl-L-aspartate (R01397, EC 2.1.3.2). Catalysed by aspartate carbamoyltransferase catalytic subunit: pyrB (CDHC01_1262).
3. N-Carbamoyl-L-aspartate <=> (S)-Dihydroorotate. (S)-Dihydroorotate + H2O <=> N-Carbamoyl-L-aspartate (R01993, EC 3.5.2.3). Catalysed by dihydroorotase: pyrC (CDHC01_1261).
4. (S)-Dihydroorotate <=> Orotate. (S)-Dihydroorotate + Quinone <=> Orotate + Hydroquinone (R01868, EC 1.3.5.2). Catalysed by dihydroorotate dehydrogenase: pyrD (CDHC01_1193).
5. Orotate + 5-Phospho-alpha-D-ribose 1-diphosphate <=> Orotidine 5'-phosphate. Orotidine 5'-phosphate + Diphosphate <=> Orotate + 5-Phospho-alpha-D-ribose 1-diphosphate (R01870, EC 2.4.2.10). Catalysed by orotate phosphoribosyltransferase: pyrE (CDHC01_1990).
6. Orotidine 5'-phosphate => UMP. Orotidine 5'-phosphate <=> UMP + CO2 (R00965, EC 4.1.1.23). Catalysed by orotidine-5'-phosphate decarboxylase: pyrF (CDHC01_1258).

Pyrimidine ribonucleotide biosynthesis, UMP => UDP/UTP,CDP/CTP (module M00052, partly present):
1. UMP <=> UDP. ATP + UMP <=> ADP + UDP (R00158, EC 2.7.4.22). Catalysed by uridylate kinase: pyrH (CDHC01_1450).
2. UDP <=> UTP. ATP + UDP <=> ADP + UTP (R00156, EC 2.7.4.6). Catalysed by nucleoside-diphosphate kinase: ndk.
3. UTP => CTP. Reaction R00571 or R00573. No gene is listed for this step.
4. CTP <=> CDP. ATP + CDP <=> ADP + CTP (R00570, EC 2.7.4.6). Catalysed by nucleoside-diphosphate kinase: ndk.

Further reactions:
- Uracil => UMP. UMP + Diphosphate <=> Uracil + 5-Phospho-alpha-D-ribose 1-diphosphate (R00966, EC 2.4.2.9). Catalysed by uracil phosphoribosyltransferase: upp (CDHC01_0581); pyrimidine operon attenuation protein / uracil phosphoribosyltransferase: pyrR (CDHC01_1263).
- UMP => Uridine. UMP + H2O <=> Uridine + Orthophosphate (R00963, EC 3.1.3.5). Catalysed by 5'-nucleotidase: CDHC01_1629.
- Uridine => Uracil. Uridine + H2O <=> Uracil + D-Ribose (R01080, EC 3.2.2.3). Catalysed by inosine/uridine nucleosidase: iunH (CDHC01_1691).
- dUMP => dUDP. ATP + dUMP <=> ADP + dUDP (R02098, EC 2.7.4.9). Catalysed by dTMP kinase: tmk.
- dUMP => Deoxyuridine. dUMP + H2O <=> Deoxyuridine + Orthophosphate (R02102, EC 3.1.3.5). Catalysed by 5'-nucleotidase: CDHC01_1629.
- dTMP => Thymidine. dTMP + H2O <=> Thymidine + Orthophosphate (R01569, EC 3.1.3.5). Catalysed by 5'-nucleotidase: CDHC01_1629.
- dTTP => dTMP. dTTP + H2O <=> dTMP + Diphosphate (R11323, EC 3.6.1.-). Catalysed by nucleoside triphosphate pyrophosphatase: maf (CDHC01_0593).
- UTP => UMP. UTP + H2O <=> UMP + Diphosphate (R00662, EC 3.6.1.-). Catalysed by nucleoside triphosphate pyrophosphatase: maf.
- UTP => dUTP. UTP + Formate <=> dUTP + CO2 + H2O (R11635, EC 1.1.98.6). Catalysed by ribonucleoside-triphosphate reductase (formate): CDHC01_0406.
- CTP => CMP. CTP + H2O <=> CMP + Diphosphate (R00515, EC 3.6.1.-). Catalysed by nucleoside triphosphate pyrophosphatase: maf.
- CMP => Cytidine. CMP + H2O <=> Cytidine + Orthophosphate (R00511, EC 3.1.3.5). Catalysed by 5'-nucleotidase: CDHC01_1629.
- CMP <=> CDP. ATP + CMP <=> ADP + CDP (R00512, EC 2.7.4.25). Catalysed by CMP/dCMP kinase: cmk (CDHC01_1125).
- dCMP => Deoxycytidine. dCMP + H2O <=> Deoxycytidine + Orthophosphate (R01664, EC 3.1.3.5). Catalysed by 5'-nucleotidase: CDHC01_1629.
- dCMP <=> dCDP. ATP + dCMP <=> ADP + dCDP (R01665, EC 2.7.4.25). Catalysed by CMP/dCMP kinase: cmk.
- 2'-Deoxy-5-hydroxymethylcytidine-5'-diphosphate => 2'-Deoxy-5-hydroxymethylcytidine-5'-triphosphate. 2'-Deoxy-5-hydroxymethylcytidine-5'-diphosphate + ATP <=> 2'-Deoxy-5-hydroxymethylcytidine-5'-triphosphate + ADP (R00139, EC 2.7.4.6). Catalysed by nucleoside-diphosphate kinase: ndk.
- dCTP => dUTP. dCTP + H2O <=> dUTP + Ammonia (R02325, EC 3.5.4.13). Catalysed by dCTP deaminase: dcd (CDHC01_2044).
- CTP => dCTP. CTP + Formate <=> dCTP + CO2 + H2O (R11636, EC 1.1.98.6). Catalysed by ribonucleoside-triphosphate reductase (formate): CDHC01_0406.

Compounds on the reference map, across all species:
UDP; DNA; RNA; CMP; CTP; L-Glutamine; UTP; Urea; beta-Alanine; UMP; Uracil; CDP; 5-Phospho-alpha-D-ribose 1-diphosphate; Carbamoyl phosphate; Thymine; Thymidine; 3-Oxopropanoate; dCMP; Orotate; Uridine; (S)-Dihydroorotate; dTDP; dTMP; dUMP; Cytosine; Malonate; 5,6-Dihydrouracil; N-Carbamoyl-L-aspartate; dCTP; dTTP; dUTP; Cytidine; Deoxyuridine; 2-Deoxy-D-ribose 1-phosphate; dCDP; Barbiturate; Deoxycytidine; 3',5'-Cyclic CMP; 3-Hydroxypropanoate; Orotidine 5'-phosphate; Pseudouridine 5'-phosphate; (R)-3-Amino-2-methylpropanoate; dUDP; 3'-UMP; Carbamate; Pseudouridine; Methylmalonate; 2',3'-Cyclic CMP; 2',3'-Cyclic UMP; 5-Methylcytosine; 3-Ureidopropionate; 5-Hydroxymethyldeoxycytidylate; 5-Methylbarbiturate; 3'-CMP; P1,P4-Bis(5'-uridyl) tetraphosphate; 2'-Deoxy-5-hydroxymethylcytidine-5'-diphosphate; 2'-Deoxy-5-hydroxymethylcytidine-5'-triphosphate; 3-Oxo-3-ureidopropanoate; (Z)-3-Ureidoacrylate peracid; (Z)-3-Peroxyaminoacrylate; Aminoacrylate; Ureidoacrylate; 3-Oxo-3-ureidoisobutyrate; (R)-5,6-Dihydrothymine; (R)-3-Ureidoisobutyrate; 3',5'-Cyclic UMP

Modules complete in this genome:
- Deoxyribonucleotide biosynthesis, ADP/GDP/CDP/UDP => dATP/dGTP/dCTP/dUTP (M00053)
- Pyrimidine deoxyribonucleotide biosynthesis, UDP => dTTP (M00938)

Related pathways:
- Pentose phosphate pathway; Arginine biosynthesis; Alanine, aspartate and glutamate metabolism; Valine, leucine and isoleucine degradation
